Pentose phosphate pathway in an organism or community that the file does not name
Subsystem of bin28_SPAdes_re-assembly_contigs.fa_assembly.RAST.mdl (vicru93/Community-scale-metabolic-modelling-in-AD), a genome-scale metabolic model of an organism or community that the file does not name. It holds 5 reactions and 12 genes.
The model file names no subsystems; reactions are grouped by the subsystem or pathway that their identifiers have in BiGG, VMH, KEGG or MetaCyc, so a group may be only a fragment of its pathway.

1. sedoheptulose-7-phosphate:D-glyceraldehyde-3-phosphate glyceronetransferase (rxn01333_c0), EC 2.2.1.2
   Glyceraldehyde3-phosphate + Sedoheptulose7-phosphate <=> D-fructose-6-phosphate + D-Erythrose4-phosphate  (cytosol)
   Genes: bin28_SPAdes_re-assembly_contigs.fa_assembly.RAST.CDS.2342_mRNA and bin28_SPAdes_re-assembly_contigs.fa_assembly.RAST.CDS.2342

2. Sedoheptulose-7-phosphate:D-glyceraldehyde-3-phosphate glycolaldehyde transferase (rxn01200_c0), EC 2.2.1.1
   Glyceraldehyde3-phosphate + Sedoheptulose7-phosphate <=> ribose-5-phosphate + D-Xylulose5-phosphate  (cytosol)
   Genes: (bin28_SPAdes_re-assembly_contigs.fa_assembly.RAST.CDS.270_mRNA and bin28_SPAdes_re-assembly_contigs.fa_assembly.RAST.CDS.270) or (bin28_SPAdes_re-assembly_contigs.fa_assembly.RAST.CDS.271_mRNA and bin28_SPAdes_re-assembly_contigs.fa_assembly.RAST.CDS.271)

3. D-ribose-5-phosphate aldose-ketose-isomerase (rxn00777_c0), EC 5.3.1.6
   ribose-5-phosphate <=> D-Ribulose5-phosphate  (cytosol)
   Genes: bin28_SPAdes_re-assembly_contigs.fa_assembly.RAST.CDS.404_mRNA and bin28_SPAdes_re-assembly_contigs.fa_assembly.RAST.CDS.404

4. D-Ribulose-5-phosphate 3-epimerase (rxn01116_c0), EC 5.1.3.1
   D-Ribulose5-phosphate <=> D-Xylulose5-phosphate  (cytosol)
   Genes: bin28_SPAdes_re-assembly_contigs.fa_assembly.RAST.CDS.1070 and bin28_SPAdes_re-assembly_contigs.fa_assembly.RAST.CDS.1070_mRNA

5. ATP:D-ribose-5-phosphate diphosphotransferase (rxn00770_c0), EC 2.7.6.1
   ATP + ribose-5-phosphate <=> AMP + H+ + PRPP  (cytosol)
   Genes: bin28_SPAdes_re-assembly_contigs.fa_assembly.RAST.CDS.2974_mRNA and bin28_SPAdes_re-assembly_contigs.fa_assembly.RAST.CDS.2974

Genes: bin28_SPAdes_re-assembly_contigs.fa_assembly.RAST.CDS.404_mRNA, bin28_SPAdes_re-assembly_contigs.fa_assembly.RAST.CDS.404, bin28_SPAdes_re-assembly_contigs.fa_assembly.RAST.CDS.1070, bin28_SPAdes_re-assembly_contigs.fa_assembly.RAST.CDS.1070_mRNA, bin28_SPAdes_re-assembly_contigs.fa_assembly.RAST.CDS.2342_mRNA, bin28_SPAdes_re-assembly_contigs.fa_assembly.RAST.CDS.2342, bin28_SPAdes_re-assembly_contigs.fa_assembly.RAST.CDS.2974_mRNA, bin28_SPAdes_re-assembly_contigs.fa_assembly.RAST.CDS.2974, bin28_SPAdes_re-assembly_contigs.fa_assembly.RAST.CDS.270_mRNA, bin28_SPAdes_re-assembly_contigs.fa_assembly.RAST.CDS.270, bin28_SPAdes_re-assembly_contigs.fa_assembly.RAST.CDS.271_mRNA, bin28_SPAdes_re-assembly_contigs.fa_assembly.RAST.CDS.271